A KEGG organism pathway
Organism: Aeromonas salmonicida O23A (Prokaryotes > Bacteria > other Gammaproteobacteria > Aeromonas)
The steps and any description are KEGG's general ones. This genome's genes are matched to them by orthology.

## Genes
- O23A_p2966: Adenosine (5')-pentaphospho-(5'')-adenosine pyrophosphohydrolase [K08311; EC 3.6.1.-]
- O23A_p1445: Ribonuclease E [K08300; EC 3.1.26.12]
- O23A_p3704: ATP-dependent RNA helicase RhlB [K03732; EC 5.6.2.7]
- O23A_p4476: Enolase [K01689; EC 4.2.1.11]
- O23A_p0188: Polyribonucleotide nucleotidyltransferase [K00962; EC 2.7.7.8]
- O23A_p0881: ATP-dependent RNA helicase [K11927; EC 5.6.2.7]
- O23A_p1327: ATP-dependent RNA helicase RhlE [K11927; EC 5.6.2.7]
- O23A_p1548: ATP-dependent RNA helicase RhlE [K11927; EC 5.6.2.7]
- O23A_p3011: ATP-dependent RNA helicase [K11927; EC 5.6.2.7]
- O23A_p4344: ATP-dependent RNA helicase [K11927; EC 5.6.2.7]
- O23A_p2898: 3'-to-5' exoribonuclease RNase R [K12573; EC 3.1.13.1]
- O23A_p0950: DEAD-box ATP-dependent RNA helicase CshA [K05592; EC 5.6.2.7]
- O23A_p1582: ATP-dependent DNA helicase RecS [K03654; EC 5.6.2.4]
- O23A_p3885: ATP-dependent DNA helicase RecQ [K03654; EC 5.6.2.4]
- O23A_p3706: Transcription termination factor Rho [K03628]
- O23A_p1528: 6-phosphofructokinase [K00850; EC 2.7.1.11]
- O23A_p2268: Chaperone protein DnaK [K04043]
- O23A_p4518: Heat shock protein 60 family chaperone GroEL [K04077; EC 5.6.1.7]
- O23A_p2738: RNA-binding protein Hfq [K03666]
- O23A_p3149: RNA-binding protein Hfq [K03666]
- O23A_p0716: Polyphosphate kinase [K00937; EC 2.7.4.1]
- O23A_p1894: hypothetical protein [K22468; EC 2.7.4.34]
- O23A_p2819: Poly(A) polymerase [K00970; EC 2.7.7.19]

This pathway is RNA degradation - Aeromonas salmonicida O23A.
KEGG pathway aeo03018
Class: Genetic Information Processing > Folding, sorting and degradation
